A KEGG organism pathway
Organism: Pseudoalteromonas tetraodonis (Prokaryotes > Bacteria > other Gammaproteobacteria > Pseudoalteromonas) (part 3 of 3)
The steps and any description are KEGG's general ones. This genome's genes are matched to them by orthology.

## Further reactions
* L-Glutamate 5-semialdehyde <=> L-Glutamyl 5-phosphate. L-Glutamate 5-semialdehyde + Orthophosphate + NADP+ <=> L-Glutamyl 5-phosphate + NADPH + H+ (R03313, EC 1.2.1.41). Catalysed by glutamate-5-semialdehyde dehydrogenase: proA (PTET_a3223).
* N-Acetyl-L-glutamate 5-semialdehyde <=> N-Acetyl-L-glutamate 5-phosphate. N-Acetyl-L-glutamate 5-semialdehyde + Orthophosphate + NADP+ <=> N-Acetyl-L-glutamate 5-phosphate + NADPH + H+ (R03443, EC 1.2.1.38). Catalysed by N-acetyl-gamma-glutamyl-phosphate reductase: argC (PTET_a0894).
* S-Adenosylmethioninamine + Putrescine <=> Spermidine. S-Adenosylmethioninamine + Putrescine <=> 5'-Methylthioadenosine + Spermidine (R01920, EC 2.5.1.16). Catalysed by spermidine synthase: speE (PTET_a0043), speE (PTET_a3308), speE (PTET_b0051).
* sn-Glycerol 3-phosphate <=> Glycerone phosphate. sn-Glycerol 3-phosphate + NAD+ <=> Glycerone phosphate + NADH + H+ (R00842, EC 1.1.1.94). Catalysed by glycerol-3-phosphate dehydrogenase (NAD(P)+): gpsA (PTET_a3113).
* sn-Glycerol 3-phosphate <=> Glycerone phosphate. sn-Glycerol 3-phosphate + NADP+ <=> Glycerone phosphate + NADPH + H+ (R00844, EC 1.1.1.94). Catalysed by glycerol-3-phosphate dehydrogenase (NAD(P)+): gpsA.
* sn-Glycerol 3-phosphate <=> Glycerone phosphate. sn-Glycerol 3-phosphate + FAD <=> Glycerone phosphate + FADH2 (R00848, EC 1.1.5.3). Catalysed by glycerol-3-phosphate dehydrogenase: glpA (PTET_a0216).
* sn-Glycerol 3-phosphate <=> 1-Acyl-sn-glycerol 3-phosphate. sn-Glycerol 3-phosphate + Acyl-CoA <=> 1-Acyl-sn-glycerol 3-phosphate + CoA (R00851, EC 2.3.1.15). Catalysed by glycerol-3-phosphate O-acyltransferase: plsB (PTET_a0161).
* sn-Glycerol 3-phosphate <=> 1-Acyl-sn-glycerol 3-phosphate. Acyl phosphate + sn-Glycerol 3-phosphate <=> 1-Acyl-sn-glycerol 3-phosphate + Orthophosphate (R12241, EC 2.3.1.275). Catalysed by acyl phosphate:glycerol-3-phosphate acyltransferase: plsY (PTET_a0882).
* D-Ribulose 5-phosphate <=> D-Xylulose 5-phosphate (R01529, EC 5.1.3.1). Catalysed by ribulose-phosphate 3-epimerase: rpe (PTET_a0331).
* 2-Polyprenyl-6-methoxyphenol <=> 2-Polyprenyl-6-methoxy-1,4-benzoquinone. 2-Polyprenyl-6-methoxyphenol + Oxygen <=> 2-Polyprenyl-6-methoxy-1,4-benzoquinone + H2O (R08773, EC 1.14.13.-). Catalysed by 2-octaprenyl-6-methoxyphenol hydroxylase: ubiH.
* 2-Polyprenyl-6-methoxy-1,4-benzoquinone <=> 2-Polyprenyl-3-methyl-6-methoxy-1,4-benzoquinone. 2-Polyprenyl-6-methoxy-1,4-benzoquinone + S-Adenosyl-L-methionine <=> 2-Polyprenyl-3-methyl-6-methoxy-1,4-benzoquinone + S-Adenosyl-L-homocysteine (R08774). Catalysed by demethylmenaquinone methyltransferase / 2-methoxy-6-polyprenyl-1,4-benzoquinol methylase: ubiE.
* 2-Polyprenyl-3-methyl-6-methoxy-1,4-benzoquinone <=> 2-Polyprenyl-3-methyl-5-hydroxy-6-methoxy-1,4-benzoquinone. 2-Polyprenyl-3-methyl-6-methoxy-1,4-benzoquinone + Reduced acceptor + Oxygen <=> 2-Polyprenyl-3-methyl-5-hydroxy-6-methoxy-1,4-benzoquinone + Acceptor + H2O (R08775, EC 1.14.13.-). Catalysed by 3-demethoxyubiquinol 3-hydroxylase: ubiF.
* D-Fructose 6-phosphate <=> D-Fructose 1,6-bisphosphate. ATP + D-Fructose 6-phosphate <=> ADP + D-Fructose 1,6-bisphosphate (R00756, EC 2.7.1.11). Catalysed by 6-phosphofructokinase 1: pfkA (PTET_a1781).
* D-Fructose 1,6-bisphosphate <=> Glycerone phosphate + D-Glyceraldehyde 3-phosphate (R01068, EC 4.1.2.13). Catalysed by fructose-bisphosphate aldolase, class II: fbaA (PTET_a2809).
* D-Glyceraldehyde 3-phosphate <=> Glycerone phosphate (R01015, EC 5.3.1.1). Catalysed by triosephosphate isomerase (TIM): tpiA (PTET_a2478).
* D-Glyceraldehyde 3-phosphate <=> 3-Phospho-D-glyceroyl phosphate. D-Glyceraldehyde 3-phosphate + Orthophosphate + NAD+ <=> 3-Phospho-D-glyceroyl phosphate + NADH + H+ (R01061, EC 1.2.1.12). Catalysed by glyceraldehyde 3-phosphate dehydrogenase (phosphorylating): gapA (PTET_a1294), gapA (PTET_a1619).
* D-Glyceraldehyde 3-phosphate + D-Fructose 6-phosphate <=> D-Erythrose 4-phosphate + D-Xylulose 5-phosphate. D-Fructose 6-phosphate + D-Glyceraldehyde 3-phosphate <=> D-Erythrose 4-phosphate + D-Xylulose 5-phosphate (R01067, EC 2.2.1.1). Catalysed by transketolase: tktA (PTET_a2701).
* D-Glyceraldehyde 3-phosphate + Sedoheptulose 7-phosphate <=> D-Xylulose 5-phosphate + D-Ribose 5-phosphate. Sedoheptulose 7-phosphate + D-Glyceraldehyde 3-phosphate <=> D-Ribose 5-phosphate + D-Xylulose 5-phosphate (R01641, EC 2.2.1.1). Catalysed by transketolase: tktA.
* D-Ribose 5-phosphate <=> 5-Phospho-alpha-D-ribose 1-diphosphate. ATP + D-Ribose 5-phosphate <=> AMP + 5-Phospho-alpha-D-ribose 1-diphosphate (R01049, EC 2.7.6.1). Catalysed by ribose-phosphate pyrophosphokinase: prsA (PTET_a2256).
* D-Ribose 5-phosphate <=> D-Ribulose 5-phosphate (R01056, EC 5.3.1.6). Catalysed by ribose 5-phosphate isomerase A: rpiA (PTET_a2706).
* D-Glyceraldehyde 3-phosphate + Sedoheptulose 7-phosphate <=> D-Erythrose 4-phosphate + D-Fructose 6-phosphate. Sedoheptulose 7-phosphate + D-Glyceraldehyde 3-phosphate <=> D-Erythrose 4-phosphate + D-Fructose 6-phosphate (R08575, EC 2.2.1.2). Catalysed by transaldolase: talA (PTET_a2902).
* D-Fructose 6-phosphate <=> D-Fructose 1,6-bisphosphate. D-Fructose 1,6-bisphosphate + H2O <=> D-Fructose 6-phosphate + Orthophosphate (R00762, EC 3.1.3.11). Catalysed by fructose-1,6-bisphosphatase I: fbp (PTET_a0374).
* 2-Oxoadipate <=> Glutaryl-CoA. 2-Oxoadipate + CoA + NAD+ <=> Glutaryl-CoA + CO2 + NADH + H+ (R01933, EC 1.2.1.-). Catalysed by dihydrolipoyl dehydrogenase: pdhD; 2-oxoglutarate dehydrogenase E2 component (dihydrolipoamide succinyltransferase): sucB.
* Indole <=> L-Tryptophan. L-Serine + Indole <=> L-Tryptophan + H2O (R00674, EC 4.2.1.20). Catalysed by tryptophan synthase alpha chain: trpA; tryptophan synthase beta chain: trpB.
* S-Adenosyl-L-methionine <=> S-Adenosylmethioninamine. S-Adenosyl-L-methionine + H+ <=> S-Adenosylmethioninamine + CO2 (R00178, EC 4.1.1.50). Catalysed by S-adenosylmethionine decarboxylase: speD (PTET_a0227).
* L-Arginine <=> Agmatine. L-Arginine <=> Agmatine + CO2 (R00566, EC 4.1.1.19). Catalysed by arginine decarboxylase: ldcC (PTET_a2217), speA (PTET_a2234), speA (PTET_a3306).
* Agmatine <=> Putrescine. Agmatine + H2O <=> Putrescine + Urea (R01157, EC 3.5.3.11). Catalysed by agmatinase: speB (PTET_a2233), speB (PTET_b0493).
* Prephenate <=> 3-(4-Hydroxyphenyl)pyruvate. Prephenate + NAD+ <=> 3-(4-Hydroxyphenyl)pyruvate + CO2 + NADH + H+ (R01728, EC 1.3.1.12). Catalysed by chorismate mutase / prephenate dehydrogenase: tyrA.
* Isocitrate <=> 2-Oxoglutarate. Isocitrate + NAD+ <=> 2-Oxoglutarate + CO2 + NADH + H+ (R00709, EC 1.1.1.41). Catalysed by isocitrate dehydrogenase (NAD+): PTET_b0672.
* Isocitrate <=> Oxalosuccinate. Isocitrate + NADP+ <=> Oxalosuccinate + NADPH + H+ (R01899, EC 1.1.1.42). Catalysed by isocitrate dehydrogenase: icd (PTET_a1507), icd (PTET_a1947).
* Oxalosuccinate <=> 2-Oxoglutarate. Oxalosuccinate <=> 2-Oxoglutarate + CO2 (R00268, EC 1.1.1.42). Catalysed by isocitrate dehydrogenase: icd.
* (S)-Malate <=> Fumarate. (S)-Malate <=> Fumarate + H2O (R01082, EC 4.2.1.2). Catalysed by fumarate hydratase, class I: fumA (PTET_a2132); fumarate hydratase, class II: fumC (PTET_a0051).
* D-Glucose 1-phosphate <=> alpha-D-Glucose 6-phosphate (R00959, EC 5.4.2.2). Catalysed by phosphoglucomutase: pgm (PTET_a1858).
* alpha-D-Glucose 6-phosphate <=> beta-D-Glucose 6-phosphate (R02739, EC 5.1.3.15, 5.3.1.9). Catalysed by glucose-6-phosphate 1-epimerase: PTET_a3474; glucose-6-phosphate isomerase: pgi (PTET_a2164).
* beta-D-Glucose 6-phosphate <=> D-Glucono-1,5-lactone 6-phosphate. beta-D-Glucose 6-phosphate + NADP+ <=> D-Glucono-1,5-lactone 6-phosphate + NADPH + H+ (R02736, EC 1.1.1.363, 1.1.1.49). Catalysed by glucose-6-phosphate 1-dehydrogenase: zwf (PTET_a2163).
* D-Glucono-1,5-lactone 6-phosphate <=> 6-Phospho-D-gluconate. D-Glucono-1,5-lactone 6-phosphate + H2O <=> 6-Phospho-D-gluconate (R02035, EC 3.1.1.31). Catalysed by 6-phosphogluconolactonase: devB (PTET_a2162).
* 6-Phospho-D-gluconate <=> D-Ribulose 5-phosphate. 6-Phospho-D-gluconate + NADP+ <=> D-Ribulose 5-phosphate + CO2 + NADPH + H+ (R01528, EC 1.1.1.44). Catalysed by 6-phosphogluconate dehydrogenase: gnd (PTET_a1672).
* 6-Phospho-D-gluconate <=> D-Ribulose 5-phosphate. 6-Phospho-D-gluconate + NAD+ <=> D-Ribulose 5-phosphate + CO2 + NADH + H+ (R10221, EC 1.1.1.343). Catalysed by 6-phosphogluconate dehydrogenase: gnd.
* beta-D-Glucose 6-phosphate <=> D-Glucono-1,5-lactone 6-phosphate. beta-D-Glucose 6-phosphate + NAD+ <=> D-Glucono-1,5-lactone 6-phosphate + NADH + H+ (R10907, EC 1.1.1.363). Catalysed by glucose-6-phosphate 1-dehydrogenase: zwf.
* alpha-D-Glucose 6-phosphate <=> beta-D-Fructose 6-phosphate (R02740, EC 5.3.1.9). Catalysed by glucose-6-phosphate isomerase: pgi.
* alpha-D-Glucose 6-phosphate <=> D-Fructose 6-phosphate (R13199, EC 5.3.1.9). Catalysed by glucose-6-phosphate isomerase: pgi.
* D-Glucose 1-phosphate <=> D-Glucose 6-phosphate (R08639, EC 5.4.2.2). Catalysed by phosphoglucomutase: pgm.
* D-Glucose 6-phosphate <=> D-Glucose. ATP + D-Glucose <=> ADP + D-Glucose 6-phosphate (R00299, EC 2.7.1.2). Catalysed by glucokinase: glk (PTET_a1613).
* D-Glucose 6-phosphate <=> D-Fructose 6-phosphate (R00771, EC 5.3.1.9). Catalysed by glucose-6-phosphate isomerase: pgi.
* 1D-myo-Inositol 3-phosphate <=> myo-Inositol. 1D-myo-Inositol 3-phosphate + H2O <=> myo-Inositol + Orthophosphate (R01187, EC 3.1.3.25). Catalysed by myo-inositol-1(or 4)-monophosphatase: suhB (PTET_a3166).
* Starch <=> D-Glucose 1-phosphate. Starch + Orthophosphate <=> Amylose + D-Glucose 1-phosphate (R02111, EC 2.4.1.1). Catalysed by glycogen phosphorylase: glgP (PTET_b0637); 4-alpha-glucanotransferase: malQ (PTET_b0634).
* Starch <=> Maltose + Dextrin. Starch <=> Dextrin + Maltose (R02112, EC 3.2.1.1). Catalysed by alpha-amylase: malZ (PTET_a1600).
* Maltodextrin <=> Maltose. Maltodextrin + H2O <=> Maltose (R11262, EC 3.2.1.1). Catalysed by alpha-amylase: malZ.
* alpha,alpha-Trehalose <=> D-Glucose. alpha,alpha-Trehalose + H2O <=> 2 D-Glucose (R00010, EC 3.2.1.28). Catalysed by alpha,alpha-trehalase: treA (PTET_b0317).
* L-Homoserine <=> O-Succinyl-L-homoserine. Succinyl-CoA + L-Homoserine <=> CoA + O-Succinyl-L-homoserine (R01777, EC 2.3.1.46). Catalysed by homoserine O-acetyltransferase/O-succinyltransferase: metX (PTET_a3439); homoserine O-succinyltransferase/O-acetyltransferase: metA (PTET_a0986).
* O-Succinyl-L-homoserine <=> Succinate + L-Cystathionine. O-Succinyl-L-homoserine + L-Cysteine <=> L-Cystathionine + Succinate (R03260, EC 2.5.1.48). Catalysed by cystathionine gamma-synthase: metB (PTET_a0316).
* Succinate <=> Succinyl-CoA. ATP + Succinate + CoA <=> ADP + Orthophosphate + Succinyl-CoA (R00405, EC 6.2.1.5). Catalysed by succinyl-CoA synthetase alpha subunit: sucD (PTET_a1867); succinyl-CoA synthetase beta subunit: sucC (PTET_a1868).
* Succinate <=> Fumarate. Quinone + Succinate <=> Hydroquinone + Fumarate (R02164, EC 1.3.5.1). Catalysed by succinate dehydrogenase flavoprotein subunit: sdhA (PTET_a1872); succinate dehydrogenase iron-sulfur subunit: sdhB (PTET_a1871); succinate dehydrogenase cytochrome b subunit: sdhC (PTET_a1874); succinate dehydrogenase membrane anchor subunit: sdhD (PTET_a1873).
* Succinate <=> Succinyl-CoA. Succinyl-CoA + Acetate <=> Acetyl-CoA + Succinate (R10343, EC 2.8.3.18). Catalysed by succinyl-CoA:acetate CoA-transferase: aarC (PTET_a1322).
* L-Threonine <=> Glycine. L-Threonine <=> Glycine + Acetaldehyde (R00751, EC 4.1.2.48). Catalysed by threonine aldolase: ltaE (PTET_b0462).
* L-Threonine <=> 2-Oxobutanoate. L-Threonine <=> 2-Oxobutanoate + Ammonia (R00996, EC 4.3.1.19). Catalysed by threonine dehydratase: ilvA.
* Penicillin <=> 6-Aminopenicillanate. Penicillin + H2O <=> Carboxylate + 6-Aminopenicillanate (R02170, EC 3.5.1.11). Catalysed by penicillin G amidase: PTET_a0086.
* Fe-coproporphyrin III <=> Coproporphyrin III. Fe-coproporphyrin III + 2 H+ <=> Coproporphyrin III + Fe2+ (R11329, EC 4.99.1.9). Catalysed by protoporphyrin/coproporphyrin ferrochelatase: hemH.
* Aminofructose 6-phosphate <=> Iminoerythrose 4-phosphate. Aminofructose 6-phosphate + D-Ribose 5-phosphate <=> Iminoerythrose 4-phosphate + Sedoheptulose 7-phosphate (R06590, EC 2.2.1.1). Catalysed by transketolase: tktA.
* AMP <=> ADP. ATP + AMP <=> 2 ADP (R00127, EC 2.7.4.3). Catalysed by adenylate kinase: adk (PTET_a2084).
* IMP <=> 1-(5'-Phosphoribosyl)-5-formamido-4-imidazolecarboxamide. IMP + H2O <=> 1-(5'-Phosphoribosyl)-5-formamido-4-imidazolecarboxamide (R01127, EC 3.5.4.10). Catalysed by phosphoribosylaminoimidazolecarboxamide formyltransferase / IMP cyclohydrolase: purH (PTET_a3141).
* IMP <=> Xanthosine 5'-phosphate. IMP + NAD+ + H2O <=> Xanthosine 5'-phosphate + NADH + H+ (R01130, EC 1.1.1.205). Catalysed by IMP dehydrogenase: guaB (PTET_a2729).
* Xanthosine 5'-phosphate <=> Xanthosine. Xanthosine 5'-phosphate + H2O <=> Xanthosine + Orthophosphate (R02719, EC 3.1.3.5). Catalysed by 5'/3'-nucleotidase: surE (PTET_a2683); 5'-nucleotidase / UDP-sugar diphosphatase: ushA (PTET_b0518).
* Xanthosine <=> Xanthine. Xanthosine + Orthophosphate <=> Xanthine + alpha-D-Ribose 1-phosphate (R02297, EC 2.4.2.1). Catalysed by purine-nucleoside phosphorylase: deoD (PTET_b0110); purine/pyrimidine-nucleoside phosphorylase: PTET_a2700.
* L-Asparagine <=> L-Aspartate. ATP + L-Aspartate + Ammonia <=> AMP + Diphosphate + L-Asparagine (R00483, EC 6.3.1.1). Catalysed by aspartate--ammonia ligase: asnA (PTET_a0815).
* L-Asparagine <=> L-Aspartate. L-Asparagine + H2O <=> L-Aspartate + Ammonia (R00485, EC 3.5.1.1). Catalysed by L-asparaginase: ansA (PTET_a1673); L-asparaginase / beta-aspartyl-peptidase: iaaA (PTET_a2155).
* Sulfate <=> Adenylyl sulfate. ATP + Sulfate <=> Diphosphate + Adenylyl sulfate (R00529, EC 2.7.7.4). Catalysed by sulfate adenylyltransferase subunit 1: cysN (PTET_a0234); sulfate adenylyltransferase subunit 2: cysD (PTET_a0235).
* L-Asparagine <=> L-Aspartate. ATP + L-Aspartate + L-Glutamine + H2O <=> AMP + Diphosphate + L-Asparagine + L-Glutamate (R00578, EC 6.3.5.4). Catalysed by asparagine synthase (glutamine-hydrolysing): asnB (PTET_a1720).
* N-Acetylornithine <=> L-Ornithine. N-Acetylornithine + H2O <=> Acetate + L-Ornithine (R00669, EC 3.5.1.16). Catalysed by acetylornithine deacetylase: argE (PTET_a0893).
* Ethanol <=> Acetaldehyde. Ethanol + NADP+ <=> Acetaldehyde + NADPH + H+ (R00746, EC 1.1.1.2). Catalysed by alcohol dehydrogenase (NADP+): yahK (PTET_a1051).
* Ethanol <=> Acetaldehyde. Ethanol + NAD+ <=> Acetaldehyde + NADH + H+ (R00754, EC 1.1.1.1). Catalysed by S-(hydroxymethyl)glutathione dehydrogenase / alcohol dehydrogenase: frmA (PTET_a1648); alcohol dehydrogenase, propanol-preferring: adhP (PTET_b0726).
* 5-Phosphoribosylamine <=> 5-Phospho-alpha-D-ribose 1-diphosphate. 5-Phosphoribosylamine + Diphosphate + L-Glutamate <=> L-Glutamine + 5-Phospho-alpha-D-ribose 1-diphosphate + H2O (R01072, EC 2.4.2.14). Catalysed by amidophosphoribosyltransferase: purF (PTET_a2434).
* L-Leucine <=> 4-Methyl-2-oxopentanoate. L-Leucine + H2O + NAD+ <=> 4-Methyl-2-oxopentanoate + Ammonia + NADH + H+ (R01088, EC 1.4.1.9). Catalysed by leucine dehydrogenase: PTET_a2130.
* L-Leucine <=> 4-Methyl-2-oxopentanoate. L-Leucine + 2-Oxoglutarate <=> 4-Methyl-2-oxopentanoate + L-Glutamate (R01090, EC 2.6.1.42). Catalysed by branched-chain amino acid aminotransferase: ilvE.
* Butanoyl-CoA <=> Crotonoyl-CoA. Butanoyl-CoA + NAD+ <=> Crotonoyl-CoA + NADH + H+ (R01171, EC 1.3.1.44). Catalysed by enoyl-[acyl-carrier protein] reductase / trans-2-enoyl-CoA reductase (NAD+): fabV (PTET_a0957).
* beta-D-Glucose <=> beta-D-Glucose 6-phosphate. ATP + beta-D-Glucose <=> ADP + beta-D-Glucose 6-phosphate (R01600, EC 2.7.1.2). Catalysed by glucokinase: glk.
* alpha-D-Glucose <=> alpha-D-Glucose 6-phosphate. ATP + alpha-D-Glucose <=> ADP + alpha-D-Glucose 6-phosphate (R01786, EC 2.7.1.2). Catalysed by glucokinase: glk.
* (S)-3-Hydroxybutanoyl-CoA <=> Acetoacetyl-CoA. (S)-3-Hydroxybutanoyl-CoA + NAD+ <=> Acetoacetyl-CoA + NADH + H+ (R01975, EC 1.1.1.35). Catalysed by 3-hydroxyacyl-CoA dehydrogenase / enoyl-CoA hydratase / 3-hydroxybutyryl-CoA epimerase: fadJ (PTET_a1175); 3-hydroxyacyl-CoA dehydrogenase / enoyl-CoA hydratase / 3-hydroxybutyryl-CoA epimerase / enoyl-CoA isomerase: fadB (PTET_a0012).
* N-Acetylornithine <=> N-Acetyl-L-glutamate 5-semialdehyde. N-Acetylornithine + 2-Oxoglutarate <=> N-Acetyl-L-glutamate 5-semialdehyde + L-Glutamate (R02283, EC 2.6.1.11). Catalysed by acetylornithine/N-succinyldiaminopimelate aminotransferase: argD (PTET_a0222), argD (PTET_b0625).
* Prunasin <=> Mandelonitrile. Prunasin + H2O <=> Mandelonitrile + D-Glucose (R02558, EC 3.2.1.21). Catalysed by beta-glucosidase: bglX; beta-glucosidase: bglB.
* Prunasin <=> Amygdalin. Prunasin + D-Glucose <=> Amygdalin + H2O (R02985, EC 3.2.1.21). Catalysed by beta-glucosidase: bglX; beta-glucosidase: bglB.
* (S)-3-Hydroxybutanoyl-CoA <=> Crotonoyl-CoA. (S)-3-Hydroxybutanoyl-CoA <=> Crotonoyl-CoA + H2O (R03026, EC 4.2.1.17). Catalysed by 3-hydroxyacyl-CoA dehydrogenase / enoyl-CoA hydratase / 3-hydroxybutyryl-CoA epimerase: fadJ; 3-hydroxyacyl-CoA dehydrogenase / enoyl-CoA hydratase / 3-hydroxybutyryl-CoA epimerase / enoyl-CoA isomerase: fadB.
* Links (S)-2-Methylbutanoyl-CoA and CoA. (S)-2-Methylbutanoyl-CoA + Enzyme N6-(dihydrolipoyl)lysine <=> CoA + [Dihydrolipoyllysine-residue (2-methylpropanoyl)transferase] S-(2-methylbutanoyl)dihydrolipoyllysine (R03174, EC 2.3.1.168). Catalysed by 2-oxoisovalerate dehydrogenase E2 component (dihydrolipoyl transacylase): bkdB (PTET_a1854).
* 5-Phosphoribosylamine <=> 5'-Phosphoribosylglycinamide. ATP + 5-Phosphoribosylamine + Glycine <=> ADP + Orthophosphate + 5'-Phosphoribosylglycinamide (R04144, EC 6.3.4.13). Catalysed by phosphoribosylamine---glycine ligase: purD (PTET_a3144).
* 5'-Phosphoribosylglycinamide <=> 5'-Phosphoribosyl-N-formylglycinamide. 10-Formyltetrahydrofolate + 5'-Phosphoribosylglycinamide <=> Tetrahydrofolate + 5'-Phosphoribosyl-N-formylglycinamide (R04325, EC 2.1.2.2). Catalysed by phosphoribosylglycinamide formyltransferase 1: purN (PTET_a1252).
* 5'-Phosphoribosyl-N-formylglycinamide <=> 2-(Formamido)-N1-(5'-phosphoribosyl)acetamidine. ATP + 5'-Phosphoribosyl-N-formylglycinamide + L-Glutamine + H2O <=> ADP + Orthophosphate + 2-(Formamido)-N1-(5'-phosphoribosyl)acetamidine + L-Glutamate (R04463, EC 6.3.5.3). Catalysed by phosphoribosylformylglycinamidine synthase: purL (PTET_a0853).
* 2-(Formamido)-N1-(5'-phosphoribosyl)acetamidine <=> Aminoimidazole ribotide. ATP + 2-(Formamido)-N1-(5'-phosphoribosyl)acetamidine <=> ADP + Orthophosphate + Aminoimidazole ribotide (R04208, EC 6.3.3.1). Catalysed by phosphoribosylformylglycinamidine cyclo-ligase: purM (PTET_a1254).
* Aminoimidazole ribotide <=> 5-Carboxyamino-1-(5-phospho-D-ribosyl)imidazole. ATP + Aminoimidazole ribotide + HCO3- <=> ADP + Orthophosphate + 5-Carboxyamino-1-(5-phospho-D-ribosyl)imidazole (R07404, EC 6.3.4.18). Catalysed by 5-(carboxyamino)imidazole ribonucleotide synthase: purK (PTET_a1798).
* 5-Carboxyamino-1-(5-phospho-D-ribosyl)imidazole <=> 1-(5-Phospho-D-ribosyl)-5-amino-4-imidazolecarboxylate (R07405, EC 5.4.99.18). Catalysed by 5-(carboxyamino)imidazole ribonucleotide mutase: purE (PTET_a1799).
* 1-(5-Phospho-D-ribosyl)-5-amino-4-imidazolecarboxylate <=> 1-(5'-Phosphoribosyl)-5-amino-4-(N-succinocarboxamide)-imidazole. ATP + 1-(5-Phospho-D-ribosyl)-5-amino-4-imidazolecarboxylate + L-Aspartate <=> ADP + Orthophosphate + 1-(5'-Phosphoribosyl)-5-amino-4-(N-succinocarboxamide)-imidazole (R04591, EC 6.3.2.6). Catalysed by phosphoribosylaminoimidazole-succinocarboxamide synthase: purC (PTET_a0365).
* 1-(5'-Phosphoribosyl)-5-amino-4-(N-succinocarboxamide)-imidazole <=> 1-(5'-Phosphoribosyl)-5-amino-4-imidazolecarboxamide. 1-(5'-Phosphoribosyl)-5-amino-4-(N-succinocarboxamide)-imidazole <=> Fumarate + 1-(5'-Phosphoribosyl)-5-amino-4-imidazolecarboxamide (R04559, EC 4.3.2.2). Catalysed by adenylosuccinate lyase: purB (PTET_a1918).
* 1-(5'-Phosphoribosyl)-5-amino-4-imidazolecarboxamide <=> 1-(5'-Phosphoribosyl)-5-formamido-4-imidazolecarboxamide. 10-Formyltetrahydrofolate + 1-(5'-Phosphoribosyl)-5-amino-4-imidazolecarboxamide <=> Tetrahydrofolate + 1-(5'-Phosphoribosyl)-5-formamido-4-imidazolecarboxamide (R04560, EC 2.1.2.3). Catalysed by phosphoribosylaminoimidazolecarboxamide formyltransferase / IMP cyclohydrolase: purH.
* (2S,3S)-3-Hydroxy-2-methylbutanoyl-CoA <=> 2-Methylacetoacetyl-CoA. (2S,3S)-3-Hydroxy-2-methylbutanoyl-CoA + NAD+ <=> 2-Methylacetoacetyl-CoA + NADH + H+ (R04203, EC 1.1.1.35). Catalysed by 3-hydroxyacyl-CoA dehydrogenase / enoyl-CoA hydratase / 3-hydroxybutyryl-CoA epimerase: fadJ; 3-hydroxyacyl-CoA dehydrogenase / enoyl-CoA hydratase / 3-hydroxybutyryl-CoA epimerase / enoyl-CoA isomerase: fadB.
* (2S,3S)-3-Hydroxy-2-methylbutanoyl-CoA <=> 2-Methylbut-2-enoyl-CoA. (2S,3S)-3-Hydroxy-2-methylbutanoyl-CoA <=> 2-Methylbut-2-enoyl-CoA + H2O (R04204, EC 4.2.1.17). Catalysed by 3-hydroxyacyl-CoA dehydrogenase / enoyl-CoA hydratase / 3-hydroxybutyryl-CoA epimerase: fadJ; 3-hydroxyacyl-CoA dehydrogenase / enoyl-CoA hydratase / 3-hydroxybutyryl-CoA epimerase / enoyl-CoA isomerase: fadB.
* 2-Octaprenyl-6-methoxy-1,4-benzoquinone <=> 2-Octaprenyl-3-methyl-6-methoxy-1,4-benzoquinone. 2-Octaprenyl-6-methoxy-1,4-benzoquinone + S-Adenosyl-L-methionine <=> 2-Octaprenyl-3-methyl-6-methoxy-1,4-benzoquinone + S-Adenosyl-L-homocysteine (R04990). Catalysed by demethylmenaquinone methyltransferase / 2-methoxy-6-polyprenyl-1,4-benzoquinol methylase: ubiE.
* 2-Octaprenyl-3-methyl-5-hydroxy-6-methoxy-1,4-benzoquinone <=> Ubiquinone-8. 2-Octaprenyl-3-methyl-5-hydroxy-6-methoxy-1,4-benzoquinone + S-Adenosyl-L-methionine <=> Ubiquinone-8 + S-Adenosyl-L-homocysteine (R05614, EC 2.1.1.64). Catalysed by 2-polyprenyl-6-hydroxyphenyl methylase / 3-demethylubiquinone-9 3-methyltransferase: ubiG.
* UDP-glucose <=> D-Glucose 1-phosphate. UTP + D-Glucose 1-phosphate <=> Diphosphate + UDP-glucose (R00289, EC 2.7.7.9). Catalysed by UTP--glucose-1-phosphate uridylyltransferase: galU (PTET_a0504), galU (PTET_a1460), galU (PTET_a2621).
* D-Fructose <=> D-Fructose 6-phosphate. ATP + D-Fructose <=> ADP + D-Fructose 6-phosphate (R00760, EC 2.7.1.4). Catalysed by fructokinase: scrK (PTET_b0336).
* Sucrose <=> D-Fructose. Sucrose + H2O <=> D-Fructose + D-Glucose (R00801, EC 3.2.1.20). Catalysed by alpha-glucosidase: malZ (PTET_a1592), malZ (PTET_a3310).
* (S)-3-Methyl-2-oxopentanoic acid + Enzyme N6-(lipoyl)lysine <=> [Dihydrolipoyllysine-residue (2-methylpropanoyl)transferase] S-(2-methylbutanoyl)dihydrolipoyllysine + CO2 (R04225, EC 1.2.4.4). Catalysed by 2-oxoisovalerate dehydrogenase E1 component subunit alpha: bkdA1 (PTET_a1856); 2-oxoisovalerate dehydrogenase E1 component subunit beta: bkdA2 (PTET_a1855).
* Enzyme N6-(dihydrolipoyl)lysine + NAD+ <=> Enzyme N6-(lipoyl)lysine + NADH + H+ (R07618, EC 1.8.1.4). Catalysed by dihydrolipoyl dehydrogenase: pdhD.

## Other genes on the map
* glpE (PTET_a0870): thiosulfate sulfurtransferase [K02439; EC 2.8.1.1]
* plsX (PTET_a1442): glycerol-3-phosphate acyltransferase PlsX [K03621; EC 2.3.1.274]
* aguB (PTET_a1420): N-carbamoylputrescine amidase [K12251; EC 3.5.1.53]

Name of this pathway: Biosynthesis of secondary metabolites - Pseudoalteromonas tetraodonis
KEGG pathway ptd01110

## Modules complete in this genome
* Valine/isoleucine biosynthesis, pyruvate => valine / 2-oxobutanoate => isoleucine (M00019)
* Cysteine biosynthesis, serine => cysteine (M00021)
* Shikimate pathway, phosphoenolpyruvate + erythrose-4P => chorismate (M00022)
* Tryptophan biosynthesis, chorismate => tryptophan (M00023)
* Riboflavin biosynthesis, plants and bacteria, GTP => riboflavin/FMN/FAD (M00125)
* Histidine biosynthesis, PRPP => histidine (M00026)
* Glyoxylate cycle (M00012)
* Ubiquinone biosynthesis, prokaryotes, chorismate (+ polyprenyl-PP) => ubiquinol (M00117)
* Threonine biosynthesis, aspartate => homoserine => threonine (M00018)
* Heme biosynthesis, plants and bacteria, glutamate => heme (M00121)
* Leucine biosynthesis, 2-oxoisovalerate => 2-oxoisocaproate (M00432)
* Siroheme biosynthesis, glutamyl-tRNA => siroheme (M00846)
